One subsystem of Lactobacillus kalixensis DSM 16043 (Tjmoutinho/Lactobacillus), a genome-scale metabolic model of Lactobacillus kalixensis DSM 16043: 4 reactions and 3 genes.
The model file names no subsystems; reactions are grouped by the subsystem or pathway that their identifiers have in BiGG, VMH, KEGG or MetaCyc, so a group may be only a fragment of its pathway.

1. rxn04779, EC 3.5.4.-
   H2O + H+ + Cyromazine <=> NH3 + N-Cyclopropylammeline  (cytosol)
   Genes: 1423763_._3_._peg_._1964

2. rxn04780, EC 3.5.4.-
   H2O + H+ + N-Cyclopropylammeline <=> NH3 + N-Cyclopropylammelide  (cytosol)
   Genes: 1423763_._3_._peg_._1964

3. rxn04781, EC 3.5.4.-
   H2O + H+ + N-Cyclopropylammelide <=> Cyanuric acid + Cyclopropylamine  (cytosol)
   Genes: 1423763_._3_._peg_._1964

4. biuret amidohydrolase, EC 3.5.1.84
   H2O + Biuret <=> NH3 + Allophanate  (cytosol)
   Genes: 1423763_._3_._peg_._1293 or 1423763_._3_._peg_._629

Genes: 1423763_._3_._peg_._1964, 1423763_._3_._peg_._1293, 1423763_._3_._peg_._629

Subsystem: Atrazine degradation